One subsystem of EMBL GEMs Propionibacterium acidifaciens DSM 21887, a genome-scale metabolic model of Propionibacterium acidifaciens DSM 21887: 5 reactions and 3 genes.
The model file names no subsystems; reactions are grouped by the subsystem or pathway that their identifiers have in BiGG, VMH, KEGG or MetaCyc, so a group may be only a fragment of its pathway.

1. Arabinose reductase, EC 1.1.1.2, 1.1.1.21
   L-Arabinose + H+ + NADPH <=> NADP+ + L Arabinitol  (cytosol)
   Genes: EGX94_RS05300

2. Glucarate dehydratase, EC 4.2.1.40
   D-Glucarate => H2O + 5 Dehydro 4 deoxy D glucarate  (cytosol)
   Genes: WP_028707224.1

3. 5 dehydro 4 deoxyglucarate aldolase, EC 4.1.2.20
   5 Dehydro 4 deoxy D glucarate => Pyruvate + 2 Hydroxy 3 oxopropanoate  (cytosol)

4. 2 hydroxy 3 oxopropionate reductase  NAD, EC 1.1.1, 1.1.1.60
   (R)-Glycerate + NAD+ <=> H+ + NADH + 2 Hydroxy 3 oxopropanoate  (cytosol)
   Genes: EGX94_RS07980

5. Methyl cis aconitase
   2-Methylcitrate <=> Methylisocitrate  (cytosol)

Genes: EGX94_RS05300, WP_028707224.1, EGX94_RS07980

Subsystem: Carbohydrates and related molecules